A KEGG organism pathway
Organism: Mycolicibacterium goodii (Prokaryotes > Bacteria > Actinomycetota > Mycolicibacterium)
Projected from a reference pathway through KEGG orthologs, so not all of it need apply to this organism.

[Reaction sequence 1]
1) Pyruvate => (S)-2-Acetolactate. (S)-2-Acetolactate + CO2 <=> 2 Pyruvate (R00226, EC 2.2.1.6). Catalysed by acetolactate synthase I/II/III large subunit: AFA91_18145, AFA91_18330, AFA91_19765, AFA91_27670, AFA91_31455; acetolactate synthase I/III small subunit: AFA91_27665.
2) (S)-2-Acetolactate <=> 3-Hydroxy-3-methyl-2-oxobutanoic acid (R05071, EC 1.1.1.86). Catalysed by ketol-acid reductoisomerase: AFA91_20220, AFA91_27660.
3) 3-Hydroxy-3-methyl-2-oxobutanoic acid => (R)-2,3-Dihydroxy-3-methylbutanoate. (R)-2,3-Dihydroxy-3-methylbutanoate + NADP+ <=> 3-Hydroxy-3-methyl-2-oxobutanoic acid + NADPH + H+ (R04440, EC 1.1.1.86). Catalysed by ketol-acid reductoisomerase: AFA91_20220, AFA91_27660.
  Alternative to steps 2-3: (S)-2-Acetolactate => (R)-2,3-Dihydroxy-3-methylbutanoate. (R)-2,3-Dihydroxy-3-methylbutanoate + NADP+ <=> (S)-2-Acetolactate + NADPH + H+ (R04439, EC 1.1.1.86). Catalysed by ketol-acid reductoisomerase: AFA91_20220, AFA91_27660.
4) (R)-2,3-Dihydroxy-3-methylbutanoate => 3-Methyl-2-oxobutanoic acid. (R)-2,3-Dihydroxy-3-methylbutanoate <=> 3-Methyl-2-oxobutanoic acid + H2O (R04441, EC 4.2.1.9). Catalysed by dihydroxy-acid dehydratase: AFA91_07930, AFA91_09405, AFA91_32390.
5) 3-Methyl-2-oxobutanoic acid <=> L-Valine. L-Valine + 2-Oxoglutarate <=> 3-Methyl-2-oxobutanoic acid + L-Glutamate (R01214, EC 2.6.1.42). Catalysed by branched-chain amino acid aminotransferase: AFA91_01550, AFA91_18715.
6) New starting compound: 2-Oxobutanoate => (S)-2-Aceto-2-hydroxybutanoate. Pyruvate + 2-Oxobutanoate <=> (S)-2-Aceto-2-hydroxybutanoate + CO2 (R08648, EC 2.2.1.6). Catalysed by acetolactate synthase I/II/III large subunit: AFA91_18145, AFA91_18330, AFA91_19765, AFA91_27670, AFA91_31455; acetolactate synthase I/III small subunit: AFA91_27665.
7) (S)-2-Aceto-2-hydroxybutanoate <=> (R)-3-Hydroxy-3-methyl-2-oxopentanoate (R05069, EC 1.1.1.86). Catalysed by ketol-acid reductoisomerase: AFA91_20220, AFA91_27660.
8) (R)-3-Hydroxy-3-methyl-2-oxopentanoate => (R)-2,3-Dihydroxy-3-methylpentanoate. (R)-2,3-Dihydroxy-3-methylpentanoate + NADP+ <=> (R)-3-Hydroxy-3-methyl-2-oxopentanoate + NADPH + H+ (R05068, EC 1.1.1.86). Catalysed by ketol-acid reductoisomerase: AFA91_20220, AFA91_27660.
9) (R)-2,3-Dihydroxy-3-methylpentanoate => (S)-3-Methyl-2-oxopentanoic acid. (R)-2,3-Dihydroxy-3-methylpentanoate <=> (S)-3-Methyl-2-oxopentanoic acid + H2O (R05070, EC 4.2.1.9). Catalysed by dihydroxy-acid dehydratase: AFA91_07930, AFA91_09405, AFA91_32390.
10) (S)-3-Methyl-2-oxopentanoic acid <=> L-Isoleucine. L-Isoleucine + 2-Oxoglutarate <=> (S)-3-Methyl-2-oxopentanoic acid + L-Glutamate (R02199, EC 2.6.1.42). Catalysed by branched-chain amino acid aminotransferase: AFA91_01550, AFA91_18715.

[Reaction sequence 2]
1) L-Aspartate => 4-Phospho-L-aspartate. ATP + L-Aspartate <=> ADP + 4-Phospho-L-aspartate (R00480, EC 2.7.2.4). Catalysed by aspartate kinase: AFA91_03495.
2) 4-Phospho-L-aspartate => L-Aspartate 4-semialdehyde. L-Aspartate 4-semialdehyde + Orthophosphate + NADP+ <=> 4-Phospho-L-aspartate + NADPH + H+ (R02291, EC 1.2.1.11). Catalysed by aspartate-semialdehyde dehydrogenase: AFA91_03490.
3) L-Aspartate 4-semialdehyde => (2S,4S)-4-Hydroxy-2,3,4,5-tetrahydrodipicolinate. L-Aspartate 4-semialdehyde + Pyruvate <=> (2S,4S)-4-Hydroxy-2,3,4,5-tetrahydrodipicolinate + H2O (R10147, EC 4.3.3.7). Catalysed by 4-hydroxy-tetrahydrodipicolinate synthase: AFA91_00875, AFA91_06100, AFA91_26055.
4) (2S,4S)-4-Hydroxy-2,3,4,5-tetrahydrodipicolinate => 2,3,4,5-Tetrahydrodipicolinate. 2,3,4,5-Tetrahydrodipicolinate + NAD+ + H2O <=> (2S,4S)-4-Hydroxy-2,3,4,5-tetrahydrodipicolinate + NADH + H+ (R04198, EC 1.17.1.8). Catalysed by 4-hydroxy-tetrahydrodipicolinate reductase: AFA91_01745, AFA91_26205. Alternatively: 2,3,4,5-Tetrahydrodipicolinate + NADP+ + H2O <=> (2S,4S)-4-Hydroxy-2,3,4,5-tetrahydrodipicolinate + NADPH + H+ (R04199, EC 1.17.1.8). Catalysed by 4-hydroxy-tetrahydrodipicolinate reductase: AFA91_01745, AFA91_26205.
5) 2,3,4,5-Tetrahydrodipicolinate => N-Succinyl-2-L-amino-6-oxoheptanedioate. Succinyl-CoA + 2,3,4,5-Tetrahydrodipicolinate + H2O <=> CoA + N-Succinyl-2-L-amino-6-oxoheptanedioate (R04365, EC 2.3.1.117). Catalysed by 2,3,4,5-tetrahydropyridine-2,6-dicarboxylate N-succinyltransferase: AFA91_15010.
6) N-Succinyl-2-L-amino-6-oxoheptanedioate => N-Succinyl-LL-2,6-diaminoheptanedioate. N-Succinyl-LL-2,6-diaminoheptanedioate + 2-Oxoglutarate <=> N-Succinyl-2-L-amino-6-oxoheptanedioate + L-Glutamate (R04475, EC 2.6.1.17). Catalysed by acetylornithine/N-succinyldiaminopimelate aminotransferase: AFA91_21100; N-succinyldiaminopimelate aminotransferase: AFA91_12020.
7) N-Succinyl-LL-2,6-diaminoheptanedioate => LL-2,6-Diaminoheptanedioate. N-Succinyl-LL-2,6-diaminoheptanedioate + H2O <=> Succinate + LL-2,6-Diaminoheptanedioate (R02734, EC 3.5.1.18). Catalysed by succinyl-diaminopimelate desuccinylase: AFA91_15015, AFA91_27090.
8) LL-2,6-Diaminoheptanedioate <=> meso-2,6-Diaminoheptanedioate (R02735, EC 5.1.1.7). Catalysed by diaminopimelate epimerase: AFA91_25820.
9) meso-2,6-Diaminoheptanedioate => L-Lysine. meso-2,6-Diaminoheptanedioate <=> L-Lysine + CO2 (R00451, EC 4.1.1.20). Catalysed by diaminopimelate decarboxylase: AFA91_03210, AFA91_15735.

[Reaction sequence 3]
1) 5-Phospho-alpha-D-ribose 1-diphosphate => 1-(5-Phospho-D-ribosyl)-ATP. 1-(5-Phospho-D-ribosyl)-ATP + Diphosphate <=> ATP + 5-Phospho-alpha-D-ribose 1-diphosphate (R01071, EC 2.4.2.17). Catalysed by ATP phosphoribosyltransferase: AFA91_19195.
2) 1-(5-Phospho-D-ribosyl)-ATP => Phosphoribosyl-AMP. 1-(5-Phospho-D-ribosyl)-ATP + H2O <=> Phosphoribosyl-AMP + Diphosphate (R04035, EC 3.6.1.31). Catalysed by phosphoribosyl-ATP pyrophosphohydrolase: hisE (AFA91_19190).
3) Phosphoribosyl-AMP => 5-(5-Phospho-D-ribosylaminoformimino)-1-(5-phosphoribosyl)-imidazole-4-carboxamide. Phosphoribosyl-AMP + H2O <=> 5-(5-Phospho-D-ribosylaminoformimino)-1-(5-phosphoribosyl)-imidazole-4-carboxamide (R04037, EC 3.5.4.19). Catalysed by phosphoribosyl-AMP cyclohydrolase: AFA91_23815.
4) 5-(5-Phospho-D-ribosylaminoformimino)-1-(5-phosphoribosyl)-imidazole-4-carboxamide <=> N-(5'-Phospho-D-1'-ribulosylformimino)-5-amino-1-(5''-phospho-D-ribosyl)-4-imidazolecarboxamide (R04640, EC 5.3.1.16). Catalysed by phosphoribosyl isomerase A: AFA91_23830.
5) N-(5'-Phospho-D-1'-ribulosylformimino)-5-amino-1-(5''-phospho-D-ribosyl)-4-imidazolecarboxamide => D-erythro-1-(Imidazol-4-yl)glycerol 3-phosphate. N-(5'-Phospho-D-1'-ribulosylformimino)-5-amino-1-(5''-phospho-D-ribosyl)-4-imidazolecarboxamide + L-Glutamine <=> D-erythro-1-(Imidazol-4-yl)glycerol 3-phosphate + 1-(5'-Phosphoribosyl)-5-amino-4-imidazolecarboxamide + L-Glutamate (R04558, EC 4.3.2.10). Catalysed by imidazole glycerol-phosphate synthase subunit HisF: AFA91_23820; imidazole glycerol-phosphate synthase subunit HisH: AFA91_23835.
6) D-erythro-1-(Imidazol-4-yl)glycerol 3-phosphate => 3-(Imidazol-4-yl)-2-oxopropyl phosphate. D-erythro-1-(Imidazol-4-yl)glycerol 3-phosphate <=> 3-(Imidazol-4-yl)-2-oxopropyl phosphate + H2O (R03457, EC 4.2.1.19). Catalysed by imidazoleglycerol-phosphate dehydratase: AFA91_23840.
7) 3-(Imidazol-4-yl)-2-oxopropyl phosphate => L-Histidinol phosphate. L-Histidinol phosphate + 2-Oxoglutarate <=> 3-(Imidazol-4-yl)-2-oxopropyl phosphate + L-Glutamate (R03243, EC 2.6.1.9). Catalysed by histidinol-phosphate aminotransferase: AFA91_02545, AFA91_04085, AFA91_23845, AFA91_31440.
8) L-Histidinol phosphate => L-Histidinol. L-Histidinol phosphate + H2O <=> L-Histidinol + Orthophosphate (R03013, EC 3.1.3.15). Catalysed by histidinol-phosphatase: AFA91_15210, AFA91_28670.
9) L-Histidinol => L-Histidinal. L-Histidinol + NAD+ <=> L-Histidinal + NADH + H+ (R03012, EC 1.1.1.23). Catalysed by histidinol dehydrogenase: AFA91_23850.
10) L-Histidinal => L-Histidine. L-Histidinal + H2O + NAD+ <=> L-Histidine + NADH + H+ (R01163, EC 1.1.1.23). Catalysed by histidinol dehydrogenase: AFA91_23850.

[Reaction sequence 4]
1) Phosphoenolpyruvate + D-Erythrose 4-phosphate => 2-Dehydro-3-deoxy-D-arabino-heptonate 7-phosphate. Phosphoenolpyruvate + D-Erythrose 4-phosphate + H2O <=> 2-Dehydro-3-deoxy-D-arabino-heptonate 7-phosphate + Orthophosphate (R01826, EC 2.5.1.54). Catalysed by 3-deoxy-7-phosphoheptulonate synthase: AFA91_18880, AFA91_25480.
2) 2-Dehydro-3-deoxy-D-arabino-heptonate 7-phosphate => 3-Dehydroquinate. 2-Dehydro-3-deoxy-D-arabino-heptonate 7-phosphate <=> 3-Dehydroquinate + Orthophosphate (R03083, EC 4.2.3.4). Catalysed by 3-dehydroquinate synthase: AFA91_24665.
3) 3-Dehydroquinate => 3-Dehydroshikimate. 3-Dehydroquinate <=> 3-Dehydroshikimate + H2O (R03084, EC 4.2.1.10). Catalysed by 3-dehydroquinate dehydratase II: AFA91_29350.
4) 3-Dehydroshikimate => Shikimate. Shikimate + NADP+ <=> 3-Dehydroshikimate + NADPH + H+ (R02413, EC 1.1.1.25). Catalysed by shikimate dehydrogenase: AFA91_13425.
5) Shikimate => Shikimate 3-phosphate. ATP + Shikimate <=> ADP + Shikimate 3-phosphate (R02412, EC 2.7.1.71). Catalysed by shikimate kinase: AFA91_24670.
6) Shikimate 3-phosphate => 5-O-(1-Carboxyvinyl)-3-phosphoshikimate. Phosphoenolpyruvate + Shikimate 3-phosphate <=> Orthophosphate + 5-O-(1-Carboxyvinyl)-3-phosphoshikimate (R03460, EC 2.5.1.19). Catalysed by 3-phosphoshikimate 1-carboxyvinyltransferase: AFA91_29470.
7) 5-O-(1-Carboxyvinyl)-3-phosphoshikimate => Chorismate. 5-O-(1-Carboxyvinyl)-3-phosphoshikimate <=> Chorismate + Orthophosphate (R01714, EC 4.2.3.5). Catalysed by chorismate synthase: AFA91_24675.

[Reaction sequence 5]
1) L-Glutamate => N-Acetyl-L-glutamate. Acetyl-CoA + L-Glutamate <=> CoA + N-Acetyl-L-glutamate (R00259, EC 2.3.1.1). Catalysed by amino-acid N-acetyltransferase: AFA91_26025; glutamate N-acetyltransferase / amino-acid N-acetyltransferase: AFA91_21090; N-acetylglutamate synthase: AFA91_01200.
2) N-Acetyl-L-glutamate => N-Acetyl-L-glutamate 5-phosphate. ATP + N-Acetyl-L-glutamate <=> ADP + N-Acetyl-L-glutamate 5-phosphate (R02649, EC 2.7.2.8). Catalysed by acetylglutamate kinase: AFA91_21095.
3) N-Acetyl-L-glutamate 5-phosphate => N-Acetyl-L-glutamate 5-semialdehyde. N-Acetyl-L-glutamate 5-semialdehyde + Orthophosphate + NADP+ <=> N-Acetyl-L-glutamate 5-phosphate + NADPH + H+ (R03443, EC 1.2.1.38). Catalysed by N-acetyl-gamma-glutamyl-phosphate reductase: AFA91_21085.
4) N-Acetyl-L-glutamate 5-semialdehyde => N-Acetylornithine. N-Acetylornithine + 2-Oxoglutarate <=> N-Acetyl-L-glutamate 5-semialdehyde + L-Glutamate (R02283, EC 2.6.1.11). Catalysed by acetylornithine/N-succinyldiaminopimelate aminotransferase: AFA91_21100.
5) N-Acetylornithine => L-Ornithine. N-Acetylornithine + H2O <=> Acetate + L-Ornithine (R00669, EC 3.5.1.16). Catalysed by acetylornithine deacetylase: AFA91_02975, AFA91_22785. Alternatively: N-Acetylornithine + L-Glutamate <=> L-Ornithine + N-Acetyl-L-glutamate (R02282, EC 2.3.1.35). Catalysed by glutamate N-acetyltransferase / amino-acid N-acetyltransferase: AFA91_21090.

[Reaction sequence 6]
1) Glycerone phosphate <=> D-Glyceraldehyde 3-phosphate. D-Glyceraldehyde 3-phosphate <=> Glycerone phosphate (R01015, EC 5.3.1.1). Catalysed by triosephosphate isomerase (TIM): AFA91_24365.
2) D-Glyceraldehyde 3-phosphate <=> 3-Phospho-D-glyceroyl phosphate. D-Glyceraldehyde 3-phosphate + Orthophosphate + NAD+ <=> 3-Phospho-D-glyceroyl phosphate + NADH + H+ (R01061, EC 1.2.1.12). Catalysed by glyceraldehyde 3-phosphate dehydrogenase (phosphorylating): AFA91_24375.
3) 3-Phospho-D-glyceroyl phosphate <=> 3-Phospho-D-glycerate. ATP + 3-Phospho-D-glycerate <=> ADP + 3-Phospho-D-glyceroyl phosphate (R01512, EC 2.7.2.3). Catalysed by phosphoglycerate kinase: pgk (AFA91_24370).
4) 3-Phospho-D-glycerate <=> 2-Phospho-D-glycerate. 2-Phospho-D-glycerate <=> 3-Phospho-D-glycerate (R01518, EC 5.4.2.11). Catalysed by 2,3-bisphosphoglycerate-dependent phosphoglycerate mutase: gpmA (AFA91_00600), AFA91_19425, AFA91_26640.
5) 2-Phospho-D-glycerate <=> Phosphoenolpyruvate. 2-Phospho-D-glycerate <=> Phosphoenolpyruvate + H2O (R00658, EC 4.2.1.11). Catalysed by enolase 1/2/3: AFA91_13635.
6) Phosphoenolpyruvate => Pyruvate. ATP + Pyruvate <=> ADP + Phosphoenolpyruvate (R00200, EC 2.7.1.40). Catalysed by pyruvate kinase: AFA91_07655, AFA91_23730.

[Reaction sequence 7]
1) L-Aspartate => 4-Phospho-L-aspartate. Reaction R00480 (AFA91_03495), as in step 1 of reaction sequence 2.
2) 4-Phospho-L-aspartate => L-Aspartate 4-semialdehyde. Reaction R02291 (AFA91_03490), as in step 2 of reaction sequence 2.
3) L-Aspartate 4-semialdehyde => L-Homoserine. L-Homoserine + NAD+ <=> L-Aspartate 4-semialdehyde + NADH + H+ (R01773, EC 1.1.1.3). Catalysed by homoserine dehydrogenase: AFA91_15740. Alternatively: L-Homoserine + NADP+ <=> L-Aspartate 4-semialdehyde + NADPH + H+ (R01775, EC 1.1.1.3). Catalysed by homoserine dehydrogenase: AFA91_15740.
4) L-Homoserine => O-Phospho-L-homoserine. ATP + L-Homoserine <=> ADP + O-Phospho-L-homoserine (R01771, EC 2.7.1.39). Catalysed by homoserine kinase: AFA91_15750.
5) O-Phospho-L-homoserine => L-Threonine. O-Phospho-L-homoserine + H2O <=> L-Threonine + Orthophosphate (R01466, EC 4.2.3.1). Catalysed by threonine synthase: AFA91_15745.

[Reaction sequence 8]
1) D-Fructose 6-phosphate + D-Glyceraldehyde 3-phosphate <=> D-Erythrose 4-phosphate + D-Xylulose 5-phosphate (R01067, EC 2.2.1.1). Catalysed by transketolase: AFA91_16080, AFA91_16085, AFA91_24295.
2) D-Erythrose 4-phosphate + D-Fructose 6-phosphate <=> Sedoheptulose 7-phosphate + D-Glyceraldehyde 3-phosphate. Sedoheptulose 7-phosphate + D-Glyceraldehyde 3-phosphate <=> D-Erythrose 4-phosphate + D-Fructose 6-phosphate (R08575, EC 2.2.1.2). Catalysed by transaldolase: AFA91_24300.
3) Sedoheptulose 7-phosphate + D-Glyceraldehyde 3-phosphate <=> D-Ribose 5-phosphate + D-Xylulose 5-phosphate (R01641, EC 2.2.1.1). Catalysed by transketolase: AFA91_16080, AFA91_16085, AFA91_24295.
4) D-Xylulose 5-phosphate <=> D-Ribulose 5-phosphate. D-Ribulose 5-phosphate <=> D-Xylulose 5-phosphate (R01529, EC 5.1.3.1). Catalysed by ribulose-phosphate 3-epimerase: AFA91_21855, AFA91_24455.
5) D-Ribulose 5-phosphate <=> D-Ribose 5-phosphate. D-Ribose 5-phosphate <=> D-Ribulose 5-phosphate (R01056, EC 5.3.1.6). Catalysed by ribose 5-phosphate isomerase B: AFA91_05900, AFA91_17115, AFA91_23520, AFA91_26620.

[Reaction sequence 9]
1) 3-Phospho-D-glycerate <=> 3-Phosphonooxypyruvate. 3-Phospho-D-glycerate + NAD+ <=> 3-Phosphonooxypyruvate + NADH + H+ (R01513, EC 1.1.1.95). Catalysed by D-3-phosphoglycerate dehydrogenase / 2-oxoglutarate reductase: AFA91_27640.
2) 3-Phosphonooxypyruvate <=> O-Phospho-L-serine. O-Phospho-L-serine + 2-Oxoglutarate <=> 3-Phosphonooxypyruvate + L-Glutamate (R04173, EC 2.6.1.52). Catalysed by phosphoserine aminotransferase: AFA91_12260.
3) O-Phospho-L-serine => L-Serine. O-Phospho-L-serine + H2O <=> L-Serine + Orthophosphate (R00582, EC 3.1.3.3). Catalysed by phosphoserine phosphatase: AFA91_27925.

[Reaction sequence 10]
1) Oxaloacetate + Acetyl-CoA => Citrate. Citrate + CoA <=> Acetyl-CoA + H2O + Oxaloacetate (R00351, EC 2.3.3.1, 2.3.3.5). Catalysed by citrate synthase: AFA91_09490, AFA91_12300, AFA91_12320, AFA91_19940; 2-methylcitrate synthase: AFA91_09210.
2) Citrate => Isocitrate. Citrate <=> cis-Aconitate + H2O (R01325, EC 4.2.1.3). Catalysed by aconitate hydratase A / 2-methylisocitrate dehydratase: AFA91_23235, acnA (AFA91_24145), AFA91_33095. Then: Isocitrate <=> cis-Aconitate + H2O (R01900, EC 4.2.1.3). Catalysed by aconitate hydratase A / 2-methylisocitrate dehydratase: AFA91_23235, acnA, AFA91_33095. Alternatively: Citrate <=> Isocitrate (R01324, EC 4.2.1.3). Catalysed by aconitate hydratase A / 2-methylisocitrate dehydratase: AFA91_23235, acnA, AFA91_33095.
3) Isocitrate => 2-Oxoglutarate. Isocitrate + NADP+ <=> Oxalosuccinate + NADPH + H+ (R01899, EC 1.1.1.42). Catalysed by isocitrate dehydrogenase: AFA91_30680. Then: Oxalosuccinate <=> 2-Oxoglutarate + CO2 (R00268, EC 1.1.1.42). Catalysed by isocitrate dehydrogenase: AFA91_30680. Alternatively: Isocitrate + NADP+ <=> 2-Oxoglutarate + CO2 + NADPH + H+ (R00267, EC 1.1.1.42). Catalysed by isocitrate dehydrogenase: AFA91_30680.

[Reaction sequence 11]
1) L-Glutamate => L-Glutamyl 5-phosphate. ATP + L-Glutamate <=> ADP + L-Glutamyl 5-phosphate (R00239, EC 2.7.2.11). Catalysed by glutamate 5-kinase: AFA91_17435.
2) L-Glutamyl 5-phosphate => L-Glutamate 5-semialdehyde. L-Glutamate 5-semialdehyde + Orthophosphate + NADP+ <=> L-Glutamyl 5-phosphate + NADPH + H+ (R03313, EC 1.2.1.41). Catalysed by glutamate-5-semialdehyde dehydrogenase: proA (AFA91_17505).
3) L-Glutamate 5-semialdehyde => (S)-1-Pyrroline-5-carboxylate. L-Glutamate 5-semialdehyde <=> (S)-1-Pyrroline-5-carboxylate + H2O (R03314). Non-enzymatic.
4) (S)-1-Pyrroline-5-carboxylate => L-Proline. L-Proline + NADP+ <=> (S)-1-Pyrroline-5-carboxylate + NADPH + H+ (R01251, EC 1.5.1.2). Catalysed by pyrroline-5-carboxylate reductase: AFA91_00465.

[Reaction sequence 12]
1) Carbamoyl phosphate + L-Ornithine => L-Citrulline. Carbamoyl phosphate + L-Ornithine <=> Orthophosphate + L-Citrulline (R01398, EC 2.1.3.3). Catalysed by ornithine carbamoyltransferase: AFA91_21105.
2) L-Citrulline + L-Aspartate => N-(L-Arginino)succinate. ATP + L-Citrulline + L-Aspartate <=> AMP + Diphosphate + N-(L-Arginino)succinate (R01954, EC 6.3.4.5). Catalysed by argininosuccinate synthase: AFA91_21115.
3) N-(L-Arginino)succinate => L-Arginine + Fumarate. N-(L-Arginino)succinate <=> Fumarate + L-Arginine (R01086, EC 4.3.2.1). Catalysed by argininosuccinate lyase: AFA91_21120.

[Reaction sequence 13]
1) L-Serine + L-Homocysteine => L-Cystathionine. L-Serine + L-Homocysteine <=> L-Cystathionine + H2O (R01290, EC 4.2.1.22). Catalysed by cystathionine beta-synthase: AFA91_14280.
2) L-Cystathionine => L-Cysteine. L-Cystathionine + H2O <=> L-Cysteine + Ammonia + 2-Oxobutanoate (R01001, EC 4.4.1.1). Catalysed by cystathionine gamma-lyase: AFA91_27560.

[Reaction sequence 14 (genes listed for only part of it)]
1) L-Aspartate => 4-Phospho-L-aspartate. Reaction R00480 (AFA91_03495), as in step 1 of reaction sequence 2.
2) 4-Phospho-L-aspartate => L-Aspartate 4-semialdehyde. Reaction R02291 (AFA91_03490), as in step 2 of reaction sequence 2.
3) L-Aspartate 4-semialdehyde => L-Homoserine. Reaction R01773 (AFA91_15740), as in step 3 of reaction sequence 7. Alternatively: Reaction R01775 (AFA91_15740), as in step 3 of reaction sequence 7.
4) L-Homoserine => O-Succinyl-L-homoserine. Succinyl-CoA + L-Homoserine <=> CoA + O-Succinyl-L-homoserine (R01777, EC 2.3.1.46). Catalysed by homoserine O-acetyltransferase/O-succinyltransferase: AFA91_05845, AFA91_30690.
5) O-Succinyl-L-homoserine => L-Cystathionine. O-Succinyl-L-homoserine + L-Cysteine <=> L-Cystathionine + Succinate (R03260, EC 2.5.1.48). Catalysed by cystathionine gamma-synthase: AFA91_14300.
6) From the product of step 3: L-Homoserine => O-Phospho-L-homoserine. Reaction R01771 (AFA91_15750), as in step 4 of reaction sequence 7.
7) O-Phospho-L-homoserine => L-Cystathionine. Reaction R13363. No gene is listed for this step.
8) L-Cystathionine => L-Homocysteine. Reaction R01286. No gene is listed for this step.
9) L-Homocysteine => L-Methionine. 5-Methyltetrahydrofolate + L-Homocysteine <=> Tetrahydrofolate + L-Methionine (R00946, EC 2.1.1.13). Catalysed by 5-methyltetrahydrofolate--homocysteine methyltransferase: AFA91_19170. Alternatively: 5-Methyltetrahydropteroyltri-L-glutamate + L-Homocysteine <=> Tetrahydropteroyltri-L-glutamate + L-Methionine (R04405, EC 2.1.1.14). Catalysed by 5-methyltetrahydropteroyltriglutamate--homocysteine methyltransferase: AFA91_09170.

[Reaction sequence 15 (genes listed for only part of it)]
1) Chorismate => Anthranilate. Chorismate + Ammonia <=> Anthranilate + Pyruvate + H2O (R00985, EC 4.1.3.27). Catalysed by anthranilate synthase component I: AFA91_23780. Alternatively: Chorismate + L-Glutamine <=> Anthranilate + Pyruvate + L-Glutamate (R00986, EC 4.1.3.27). Catalysed by anthranilate synthase component I: AFA91_23780.
2) Anthranilate => N-(5-Phospho-D-ribosyl)anthranilate. Reaction R01073. No gene is listed for this step.
3) N-(5-Phospho-D-ribosyl)anthranilate <=> 1-(2-Carboxyphenylamino)-1-deoxy-D-ribulose 5-phosphate (R03509, EC 5.3.1.24). Catalysed by phosphoribosyl isomerase A: AFA91_23830.
4) 1-(2-Carboxyphenylamino)-1-deoxy-D-ribulose 5-phosphate => Indoleglycerol phosphate. 1-(2-Carboxyphenylamino)-1-deoxy-D-ribulose 5-phosphate <=> Indoleglycerol phosphate + CO2 + H2O (R03508, EC 4.1.1.48). Catalysed by indole-3-glycerol phosphate synthase: AFA91_23770.
5) Indoleglycerol phosphate => L-Tryptophan. L-Serine + Indoleglycerol phosphate <=> L-Tryptophan + D-Glyceraldehyde 3-phosphate + H2O (R02722, EC 4.2.1.20). Catalysed by tryptophan synthase alpha chain: AFA91_23760; tryptophan synthase beta chain: AFA91_23765; tryptophan synthase beta chain: AFA91_23375.

[Reaction sequence 16]
1) Chorismate <=> Prephenate (R01715, EC 5.4.99.5). Catalysed by chorismate mutase: AFA91_12985, AFA91_28580, AFA91_30265.
2) Prephenate => Phenylpyruvate. Prephenate <=> Phenylpyruvate + H2O + CO2 (R01373, EC 4.2.1.51, 4.2.1.91). Catalysed by cyclohexadienyl dehydratase: AFA91_22535; prephenate dehydratase: AFA91_04440.
3) Phenylpyruvate => L-Phenylalanine. L-Phenylalanine + 2-Oxoglutarate <=> Phenylpyruvate + L-Glutamate (R00694, EC 2.6.1.9). Catalysed by histidinol-phosphate aminotransferase: AFA91_02545, AFA91_04085, AFA91_23845, AFA91_31440.

[Reaction sequence 17]
1) Chorismate => Prephenate. Reaction R01715 (AFA91_12985, AFA91_28580, AFA91_30265), as in step 1 of reaction sequence 16.
2) Prephenate => 3-(4-Hydroxyphenyl)pyruvate. Prephenate + NAD+ <=> 3-(4-Hydroxyphenyl)pyruvate + CO2 + NADH + H+ (R01728, EC 1.3.1.12). Catalysed by prephenate dehydrogenase: AFA91_03980.
3) 3-(4-Hydroxyphenyl)pyruvate => L-Tyrosine. L-Tyrosine + 2-Oxoglutarate <=> 3-(4-Hydroxyphenyl)pyruvate + L-Glutamate (R00734, EC 2.6.1.9). Catalysed by histidinol-phosphate aminotransferase: AFA91_02545, AFA91_04085, AFA91_23845, AFA91_31440.

[Reaction sequence 18 (genes listed for only part of it)]
1) Pyruvate => (R)-2-Methylmalate. Reaction R07399. No gene is listed for this step.
2) (R)-2-Methylmalate => 2-Methylmaleate. (R)-2-Methylmalate <=> 2-Methylmaleate + H2O (R03896, EC 4.2.1.35). Catalysed by 3-isopropylmalate/(R)-2-methylmalate dehydratase large subunit: AFA91_27025, AFA91_27595; 3-isopropylmalate/(R)-2-methylmalate dehydratase small subunit: AFA91_27030, AFA91_27590.
3) 2-Methylmaleate => D-erythro-3-Methylmalate. 2-Methylmaleate + H2O <=> D-erythro-3-Methylmalate (R03898, EC 4.2.1.35). Catalysed by 3-isopropylmalate/(R)-2-methylmalate dehydratase large subunit: AFA91_27025, AFA91_27595; 3-isopropylmalate/(R)-2-methylmalate dehydratase small subunit: AFA91_27030, AFA91_27590.
4) D-erythro-3-Methylmalate => 2-Oxobutanoate. 2-Oxobutanoate + CO2 + NADH + H+ <=> D-erythro-3-Methylmalate + NAD+ (R00994, EC 1.1.1.85). Catalysed by 3-isopropylmalate dehydrogenase: AFA91_00950, AFA91_23240, AFA91_27635.

[Reaction sequence 19 (genes listed for only part of it)]
1) D-Ribulose 5-phosphate + Formaldehyde <=> D-arabino-Hex-3-ulose 6-phosphate. Reaction R05338. No gene is listed for this step.
2) D-arabino-Hex-3-ulose 6-phosphate <=> D-Fructose 6-phosphate. Reaction R05339. No gene is listed for this step.
3) D-Fructose 6-phosphate <=> D-Fructose 1,6-bisphosphate. ATP + D-Fructose 6-phosphate <=> ADP + D-Fructose 1,6-bisphosphate (R00756, EC 2.7.1.11). Catalysed by ATP-dependent phosphofructokinase / diphosphate-dependent phosphofructokinase: AFA91_27700.
4) D-Fructose 1,6-bisphosphate <=> D-Glyceraldehyde 3-phosphate. D-Fructose 1,6-bisphosphate <=> Glycerone phosphate + D-Glyceraldehyde 3-phosphate (R01068, EC 4.1.2.13). Catalysed by fructose-bisphosphate aldolase, class I: AFA91_22270; fructose-bisphosphate aldolase, class II: AFA91_01650, AFA91_09545.

[Further reactions]
  N-Acetyl-L-citrulline => L-Citrulline. N-Acetyl-L-citrulline + H2O <=> Acetate + L-Citrulline (R09107, EC 3.5.1.16). Catalysed by acetylornithine deacetylase: AFA91_02975, AFA91_22785.
  L-Threonine => 2-Oxobutanoate. L-Threonine <=> 2-Oxobutanoate + Ammonia (R00996, EC 4.3.1.19). Catalysed by threonine dehydratase: AFA91_22155, AFA91_23965.
  S-Adenosyl-L-homocysteine => S-Ribosyl-L-homocysteine. S-Adenosyl-L-homocysteine + H2O <=> S-Ribosyl-L-homocysteine + Adenine (R00194, EC 3.2.2.9). Catalysed by adenosylhomocysteine nucleosidase: AFA91_30250.
  L-Arginine => L-Ornithine + Urea. L-Arginine + H2O <=> L-Ornithine + Urea (R00551, EC 3.5.3.1). Catalysed by arginase: AFA91_27235.
  L-Arogenate => L-Phenylalanine. L-Arogenate <=> L-Phenylalanine + H2O + CO2 (R00691, EC 4.2.1.51, 4.2.1.91). Catalysed by cyclohexadienyl dehydratase: AFA91_22535; prephenate dehydratase: AFA91_04440.
  D-Ribose 5-phosphate => 5-Phospho-alpha-D-ribose 1-diphosphate. ATP + D-Ribose 5-phosphate <=> AMP + 5-Phospho-alpha-D-ribose 1-diphosphate (R01049, EC 2.7.6.1). Catalysed by ribose-phosphate pyrophosphokinase: AFA91_13570.
  L-Aspartate 4-semialdehyde => L-2,4-Diaminobutanoate. L-Glutamate + L-Aspartate 4-semialdehyde <=> 2-Oxoglutarate + L-2,4-Diaminobutanoate (R06977, EC 2.6.1.76). Catalysed by diaminobutyrate-2-oxoglutarate transaminase: AFA91_20560.
  Pyruvate => Oxaloacetate. ATP + Pyruvate + HCO3- <=> ADP + Orthophosphate + Oxaloacetate (R00344, EC 6.4.1.1). Catalysed by pyruvate carboxylase: AFA91_00010, AFA91_09215, AFA91_27430.
  3-Methyl-2-oxobutanoic acid => alpha-Isopropylmalate. alpha-Isopropylmalate + CoA <=> Acetyl-CoA + 3-Methyl-2-oxobutanoic acid + H2O (R01213, EC 2.3.3.13). Catalysed by 2-isopropylmalate synthase: AFA91_03560, AFA91_23790.
  alpha-Isopropylmalate => (2R,3S)-3-Isopropylmalate. (2R,3S)-3-Isopropylmalate <=> alpha-Isopropylmalate (R10170, EC 4.2.1.33). Catalysed by 3-isopropylmalate/(R)-2-methylmalate dehydratase large subunit: AFA91_27025, AFA91_27595; 3-isopropylmalate/(R)-2-methylmalate dehydratase small subunit: AFA91_27030, AFA91_27590.
  (2R,3S)-3-Isopropylmalate => 4-Methyl-2-oxopentanoate. (2R,3S)-3-Isopropylmalate + NAD+ <=> 4-Methyl-2-oxopentanoate + CO2 + NADH + H+ (R10052, EC 1.1.1.85). Catalysed by 3-isopropylmalate dehydrogenase: AFA91_00950, AFA91_23240, AFA91_27635.
  L-Aspartate => L-Asparagine. ATP + L-Aspartate + L-Glutamine + H2O <=> AMP + Diphosphate + L-Asparagine + L-Glutamate (R00578, EC 6.3.5.4). Catalysed by asparagine synthase (glutamine-hydrolysing): AFA91_18755, AFA91_26695.
  L-Glutamate => L-Glutamine. ATP + L-Glutamate + Ammonia <=> ADP + Orthophosphate + L-Glutamine (R00253, EC 6.3.1.2). Catalysed by glutamine synthetase: AFA91_03510, AFA91_05530, AFA91_18630, AFA91_18650, AFA91_22050, AFA91_26690.
  L-Glutamine => L-Glutamate. 2 L-Glutamate + NADP+ <=> L-Glutamine + 2-Oxoglutarate + NADPH + H+ (R00114, EC 1.4.1.13). Catalysed by glutamate synthase (NADPH) large chain: AFA91_04625; glutamate synthase (NADPH) small chain: gltD (AFA91_04620), gltD (AFA91_23735).
  L-Threonine <=> Glycine. L-Threonine <=> Glycine + Acetaldehyde (R00751, EC 4.1.2.48). Catalysed by threonine aldolase: AFA91_18175.
  Glycine <=> L-Serine. 5,10-Methylenetetrahydrofolate + Glycine + H2O <=> Tetrahydrofolate + L-Serine (R00945, EC 2.1.2.1). Catalysed by glycine hydroxymethyltransferase: AFA91_14380.
  L-Serine => Pyruvate. L-Serine <=> Pyruvate + Ammonia (R00220, EC 4.3.1.17, 4.3.1.19). Catalysed by L-serine dehydratase: AFA91_22545; threonine dehydratase: AFA91_22155, AFA91_23965.
  2-Oxoglutarate <=> L-Glutamate. L-Alanine + 2-Oxoglutarate <=> Pyruvate + L-Glutamate (R00258, EC 2.6.1.2). Catalysed by alanine-synthesizing transaminase: AFA91_01980.
  (S)-1-Pyrroline-5-carboxylate => L-Proline. L-Proline + NAD+ <=> (S)-1-Pyrroline-5-carboxylate + NADH + H+ (R01248, EC 1.5.1.2). Catalysed by pyrroline-5-carboxylate reductase: AFA91_00465.
  L-Histidinol => L-Histidine. L-Histidinol + 2 NAD+ + H2O <=> L-Histidine + 2 NADH + 2 H+ (R01158, EC 1.1.1.23). Catalysed by histidinol dehydrogenase: AFA91_23850.
  L-Leucine <=> 4-Methyl-2-oxopentanoate. L-Leucine + 2-Oxoglutarate <=> 4-Methyl-2-oxopentanoate + L-Glutamate (R01090, EC 2.6.1.42). Catalysed by branched-chain amino acid aminotransferase: AFA91_01550, AFA91_18715.

This pathway is Biosynthesis of amino acids - Mycolicibacterium goodii.
KEGG pathway mgo01230
Class: Pathway map

This map presents a modular architecture of the biosynthesis pathways of twenty amino acids, which may be viewed as consisting of the core part and its extensions. The core part is the KEGG module for conversion of three-carbon compounds from glyceraldehyde-3P to pyruvate, together with the pathways around serine and glycine. This KEGG module is the most conserved one in the KEGG MODULE database and is found in almost all the completely sequenced genomes. The extensions are the pathways containing the reaction modules RM001, RM033, RM032, and RM002 for biosynthesis of branched-chain amino acids (left) and basic amino acids (bottom), and the pathways for biosynthesis of histidine and aromatic amino acids (top right). It is interesting to note that the so-called essential amino acids that cannot be synthesized in human and other organisms generally appear in these extensions. Furthermore, the bottom extension of basic amino acids appears to be most divergent containing multiple pathways for lysine biosynthesis and multiple gene sets for arginine biosynthesis.

[Modules complete in this genome]
  Valine/isoleucine biosynthesis, pyruvate => valine / 2-oxobutanoate => isoleucine (M00019)
  Serine biosynthesis, glycerate-3P => serine (M00020)
  Shikimate pathway, phosphoenolpyruvate + erythrose-4P => chorismate (M00022)
  Histidine biosynthesis, PRPP => histidine (M00026)
  Ornithine biosynthesis, glutamate => ornithine (M00028)
  Ectoine biosynthesis, aspartate => ectoine (M00033)
  Cysteine biosynthesis, homocysteine + serine => cysteine (M00338)
  Citrate cycle, first carbon oxidation, oxaloacetate => 2-oxoglutarate (M00010)
  Glycolysis, core module involving three-carbon compounds (M00002)
  PRPP biosynthesis, ribose-5P => PRPP (M00005)
  Pentose phosphate pathway, non-oxidative phase, fructose-6P => ribose-5P (M00007)
  Proline biosynthesis, glutamate => proline (M00015)
  Lysine biosynthesis, succinyl-DAP pathway, aspartate => lysine (M00016)
  Threonine biosynthesis, aspartate => homoserine => threonine (M00018)
  Isoleucine biosynthesis, threonine => 2-oxobutanoate => isoleucine (M00570)
  Leucine biosynthesis, 2-oxoisovalerate => 2-oxoisocaproate (M00432)
  Arginine biosynthesis, ornithine => arginine (M00844)
